One subsystem of SRR9219826.asm1 (Gibbons-Lab/2021_microbiome_course_data), a genome-scale metabolic model of an organism or community that the file does not name: 200 reactions and 96 genes (part 1 of 2).
The model file names no subsystems; reactions are grouped by the subsystem or pathway that their identifiers have in BiGG, VMH, KEGG or MetaCyc, so a group may be only a fragment of its pathway.

reaction | equation | compartment | EC | gene rule | PMID
1,2 diacylglycerol transport via flipping (periplasm to cytoplasm, n-C14:0) | 1,2-Diacyl-sn-glycerol (ditetradecanoyl, n-C14:0) [periplasm] -> 1,2-Diacyl-sn-glycerol (ditetradecanoyl, n-C14:0) [cytosol] | several | - | - | -
1,2 diacylglycerol transport via flipping (periplasm to cytoplasm, n-C14:1) | 1,2-Diacyl-sn-glycerol (ditetradec-7-enoyl, n-C14:1) [periplasm] -> 1,2-Diacyl-sn-glycerol (ditetradec-7-enoyl, n-C14:1) [cytosol] | several | - | - | -
1,2 diacylglycerol transport via flipping (periplasm to cytoplasm, n-C16:0) | 1,2-Diacyl-sn-glycerol (dihexadecanoyl, n-C16:0) [periplasm] -> 1,2-Diacyl-sn-glycerol (dihexadecanoyl, n-C16:0) [cytosol] | several | - | - | -
1,2 diacylglycerol transport via flipping (periplasm to cytoplasm, n-C16:1) | 1,2-Diacyl-sn-glycerol (dihexadec-9-enoyl, n-C16:1) [periplasm] -> 1,2-Diacyl-sn-glycerol (dihexadec-9-enoyl, n-C16:1) [cytosol] | several | - | - | -
1,2 diacylglycerol transport via flipping (periplasm to cytoplasm, n-C18:0) | 1,2-Diacyl-sn-glycerol (dioctadecanoyl, n-C18:0) [periplasm] -> 1,2-Diacyl-sn-glycerol (dioctadecanoyl, n-C18:0) [cytosol] | several | - | - | -
1,2 diacylglycerol transport via flipping (periplasm to cytoplasm, n-C18:1) | 1,2-Diacyl-sn-glycerol (dioctadec-11-enoyl, n-C18:1) [periplasm] -> 1,2-Diacyl-sn-glycerol (dioctadec-11-enoyl, n-C18:1) [cytosol] | several | - | - | -
2 5 diketo D gluconate transport via proton symport  reversible  periplasm | 2,5-diketo-D-gluconate [periplasm] + H+ [periplasm] -> 2,5-diketo-D-gluconate [cytosol] + H+ [cytosol] | several | - | - | -
2-Acyl-sn-glycero-3-phosphoethanolamine (n-C12:0) transporter via facilitated diffusion (periplasm) | 2-Acyl-sn-glycero-3-phosphoethanolamine (n-C12:0) [periplasm] -> 2-Acyl-sn-glycero-3-phosphoethanolamine (n-C12:0) [cytosol] | several | - | - | -
2-Acyl-sn-glycero-3-phosphoethanolamine (n-C14:0) transporter via facilitated diffusion (periplasm) | 2-Acyl-sn-glycero-3-phosphoethanolamine (n-C14:0) [periplasm] -> 2-Acyl-sn-glycero-3-phosphoethanolamine (n-C14:0) [cytosol] | several | - | - | -
2-Acyl-sn-glycero-3-phosphoethanolamine (n-C14:1) transporter via facilitated diffusion (periplasm) | 2-Acyl-sn-glycero-3-phosphoethanolamine (n-C14:1) [periplasm] -> 2-Acyl-sn-glycero-3-phosphoethanolamine (n-C14:1) [cytosol] | several | - | - | -
2-Acyl-sn-glycero-3-phosphoethanolamine (n-C16:0) transporter via facilitated diffusion (periplasm) | 2-Acyl-sn-glycero-3-phosphoethanolamine (n-C16:0) [periplasm] -> 2-Acyl-sn-glycero-3-phosphoethanolamine (n-C16:0) [cytosol] | several | - | - | -
2-Acyl-sn-glycero-3-phosphoethanolamine (n-C16:1) transporter via facilitated diffusion (periplasm) | 2-Acyl-sn-glycero-3-phosphoethanolamine (n-C16:1) [periplasm] -> 2-Acyl-sn-glycero-3-phosphoethanolamine (n-C16:1) [cytosol] | several | - | - | -
2-Acyl-sn-glycero-3-phosphoethanolamine (n-C18:0) transporter via facilitated diffusion (periplasm) | 2-Acyl-sn-glycero-3-phosphoethanolamine (n-C18:0) [periplasm] -> 2-Acyl-sn-glycero-3-phosphoethanolamine (n-C18:0) [cytosol] | several | - | - | -
2-Acyl-sn-glycero-3-phosphoethanolamine (n-C18:1) transporter via facilitated diffusion (periplasm) | 2-Acyl-sn-glycero-3-phosphoethanolamine (n-C18:1) [periplasm] -> 2-Acyl-sn-glycero-3-phosphoethanolamine (n-C18:1) [cytosol] | several | - | - | -
2-Acyl-sn-glycero-3-phosphoglycerol (n-C12:0) transporter via facilitated diffusion (periplasm) | 2-Acyl-sn-glycero-3-phosphoglycerol (n-C12:0) [periplasm] -> 2-Acyl-sn-glycero-3-phosphoglycerol (n-C12:0) [cytosol] | several | - | - | -
2-Acyl-sn-glycero-3-phosphoglycerol (n-C14:0) transporter via facilitated diffusion (periplasm) | 2-Acyl-sn-glycero-3-phosphoglycerol (n-C14:0) [periplasm] -> 2-Acyl-sn-glycero-3-phosphoglycerol (n-C14:0) [cytosol] | several | - | - | -
2-Acyl-sn-glycero-3-phosphoglycerol (n-C14:1) transporter via facilitated diffusion (periplasm) | 2-Acyl-sn-glycero-3-phosphoglycerol (n-C14:1) [periplasm] -> 2-Acyl-sn-glycero-3-phosphoglycerol (n-C14:1) [cytosol] | several | - | - | -
2-Acyl-sn-glycero-3-phosphoglycerol (n-C16:0) transporter via facilitated diffusion (periplasm) | 2-Acyl-sn-glycero-3-phosphoglycerol (n-C16:0) [periplasm] -> 2-Acyl-sn-glycero-3-phosphoglycerol (n-C16:0) [cytosol] | several | - | - | -
2-Acyl-sn-glycero-3-phosphoglycerol (n-C16:1) transporter via facilitated diffusion (periplasm) | 2-Acyl-sn-glycero-3-phosphoglycerol (n-C16:1) [periplasm] -> 2-Acyl-sn-glycero-3-phosphoglycerol (n-C16:1) [cytosol] | several | - | - | -
2-Acyl-sn-glycero-3-phosphoglycerol (n-C18:0) transporter via facilitated diffusion (periplasm) | 2-Acyl-sn-glycero-3-phosphoglycerol (n-C18:0) [periplasm] -> 2-Acyl-sn-glycero-3-phosphoglycerol (n-C18:0) [cytosol] | several | - | - | -
2-Acyl-sn-glycero-3-phosphoglycerol (n-C18:1) transporter via facilitated diffusion (periplasm) | 2-Acyl-sn-glycero-3-phosphoglycerol (n-C18:1) [periplasm] -> 2-Acyl-sn-glycero-3-phosphoglycerol (n-C18:1) [cytosol] | several | - | - | -
3OXOADPt LPAREN pp RPAREN | 3-Oxoadipate [periplasm] + H+ [periplasm] -> 3-Oxoadipate [cytosol] + H+ [cytosol] | several | - | k141_39_249 | -
3,4DHBZ1t LPAREN pp RPAREN | 3,4-Dihydroxybenzoate [periplasm] + H+ [periplasm] -> 3,4-Dihydroxybenzoate [cytosol] + H+ [cytosol] | several | - | k141_20_101 | -
4 Oxopentanoate transport via Na symport | 4 Oxopentanoate [periplasm] + Sodium [periplasm] -> 4 Oxopentanoate [cytosol] + Sodium [cytosol] | several | - | - | -
5-Dehydro-D-gluconate transport via proton symport, reversible (periplasm) | 5-Dehydro-D-gluconate [periplasm] + H+ [periplasm] -> 5-Dehydro-D-gluconate [cytosol] + H+ [cytosol] | several | - | k141_55_44 | -
4-aminobutyrate transport in via proton symport (periplasm) | 4-Aminobutanoate [periplasm] + H+ [periplasm] -> 4-Aminobutanoate [cytosol] + H+ [cytosol] | several | - | k141_55_142 | -
N-Acetyl-D-glucosamine transport via PEP:Pyr PTS  (periplasm) | N-Acetyl-D-glucosamine [periplasm] + Phosphoenolpyruvate [cytosol] -> N-Acetyl-D-glucosamine 6-phosphate [cytosol] + Pyruvate [cytosol] | several | - | k141_55_12 or k141_55_215 or (k141_55_12 and k141_55_215) | -
Adenine transport via proton symport (reversible) (periplasm) | Adenine [periplasm] + H+ [periplasm] -> Adenine [cytosol] + H+ [cytosol] | several | - | k141_39_115 or k141_55_128 | -
2-oxoglutarate reversible transport via symport (periplasm) | 2-Oxoglutarate [periplasm] + H+ [periplasm] -> 2-Oxoglutarate [cytosol] + H+ [cytosol] | several | - | k141_39_249 | -
D-alanyl-D-alanine (DalaDala) transport via ABC system (periplasm) | D-Alanyl-D-alanine [periplasm] + ATP [cytosol] + H2O [cytosol] -> ADP [cytosol] + D-Alanyl-D-alanine [cytosol] + H+ [cytosol] + Phosphate [cytosol] | several | - | (k141_20_92 and k141_39_356 and k141_39_357) or (k141_20_122 and k141_20_90 and k141_39_356 and k141_55_150) or (k141_20_120 and k141_20_122 and k141_20_89 and k141_20_90 and k141_20_93) or (k141_20_120 and k141_20_122 and k141_20_89 and k141_20_93 and k141_39_357) or (k141_20_122 and k141_20_89 and k141_20_90 and k141_20_93 and k141_55_149) or (k141_20_122 and k141_20_90 and k141_20_93 and k141_39_356 and k141_55_150) or (k141_20_122 and k141_20_90 and k141_39_356 and k141_49_61 and k141_55_150) | -
L-alanine transport via ABC system (periplasm) | L-Alanine [periplasm] + ATP [cytosol] + H2O [cytosol] -> ADP [cytosol] + L-Alanine [cytosol] + H+ [cytosol] + Phosphate [cytosol] | several | - | k141_55_309 and k141_55_310 and k141_55_311 and k141_55_312 | -
L-alanine transport in via proton symport (periplasm) | L-Alanine [periplasm] + H+ [periplasm] -> L-Alanine [cytosol] + H+ [cytosol] | several | - | k141_45_6 | -
Arginine/agmatine antiport (periplasm) | Agmatine [cytosol] + L-Arginine [periplasm] <-> Agmatine [periplasm] + L-Arginine [cytosol] | several | - | - | -
L-arginine transport via ABC system (periplasm) | L-Arginine [periplasm] + ATP [cytosol] + H2O [cytosol] -> ADP [cytosol] + L-Arginine [cytosol] + H+ [cytosol] + Phosphate [cytosol] | several | 3.6.3.21 | k141_11_4 or (k141_11_4 and k141_39_239) or (k141_32_13 and k141_55_333) or (k141_39_239 and k141_41_8) or (k141_39_239 and k141_45_22) or (k141_39_239 and k141_55_334) or (k141_39_243 and k141_39_244) or (k141_55_333 and k141_55_334) or (k141_39_239 and k141_55_332 and k141_55_334) or (k141_39_242 and k141_39_338 and k141_55_333) | -
L lysine transport in via proton symport  periplasm | L-Arginine [periplasm] + H+ [periplasm] -> L-Arginine [cytosol] + H+ [cytosol] | several | - | k141_49_88 | -
L-aspartate transport via ABC system (periplasm) | L-Aspartate [periplasm] + ATP [cytosol] + H2O [cytosol] -> ADP [cytosol] + L-Aspartate [cytosol] + H+ [cytosol] + Phosphate [cytosol] | several | 3.6.3.21 | (k141_39_240 and k141_39_242) or (k141_39_242 and k141_39_339) or (k141_39_242 and k141_41_15) or (k141_39_242 and k141_39_338 and k141_55_333) | -
Beta-alanine transport in via proton symport (periplasm) | Beta-Alanine [periplasm] + H+ [periplasm] -> Beta-Alanine [cytosol] + H+ [cytosol] | several | - | k141_45_6 | -
Bicarbonate transport via ABC system (periplasm) | ATP [cytosol] + H2O [cytosol] + Bicarbonate [periplasm] -> ADP [cytosol] + H+ [cytosol] + Bicarbonate [cytosol] + Phosphate [cytosol] | several | - | k141_39_110 | -
Benzyl alcohol transport in via proton symport (periplasm) | Benzyl alcohol [periplasm] + H+ [periplasm] -> Benzyl alcohol [cytosol] + H+ [cytosol] | several | - | - | -
Calcium transport via ABC system (periplasm) | ATP [cytosol] + Calcium [periplasm] + H2O [cytosol] -> ADP [cytosol] + Calcium [cytosol] + H+ [cytosol] + Phosphate [cytosol] | several | 3.6.3.8 | k141_20_83 or k141_6_3 | -
Cellobiose transport via PEPPyr PTS | Cellobiose [extracellular space] + Phosphoenolpyruvate [cytosol] -> 6-Phospho-beta-D-glucosyl-(1,4)-D-glucose [cytosol] + Pyruvate [cytosol] | several | - | k141_55_12 | -
L-Cysteinylglycine (Cys-Gly) transport via ABC system (periplasm) | ATP [cytosol] + Cys Gly [periplasm] + H2O [cytosol] -> ADP [cytosol] + Cys Gly [cytosol] + H+ [cytosol] + Phosphate [cytosol] | several | - | (k141_20_122 and k141_20_90 and k141_39_356 and k141_55_150) or (k141_20_120 and k141_20_122 and k141_20_89 and k141_20_90 and k141_20_93) or (k141_20_120 and k141_20_122 and k141_20_89 and k141_20_93 and k141_39_357) or (k141_20_122 and k141_20_89 and k141_20_90 and k141_20_93 and k141_55_149) or (k141_20_122 and k141_20_90 and k141_20_93 and k141_39_356 and k141_55_150) or (k141_20_122 and k141_20_90 and k141_39_356 and k141_49_61 and k141_55_150) | -
Choline transport via ABC system (periplasm) | ATP [cytosol] + Choline [periplasm] + H2O [cytosol] -> ADP [cytosol] + Choline [cytosol] + H+ [cytosol] + Phosphate [cytosol] | several | - | k141_55_327 | -
Chitobiose transport via PEP:Pyr PTS (periplasm) | N,N'-diacetylchitobiose [periplasm] + Phosphoenolpyruvate [cytosol] -> Diacetylchitobiose-6-phosphate [cytosol] + Pyruvate [cytosol] | several | - | k141_55_12 | -
Citrate proton symport periplasm | Citrate [periplasm] + H+ [periplasm] -> Citrate [cytosol] + H+ [cytosol] | several | - | k141_39_249 | -
Chloramphenicol transport via diffusion  periplasm to cytosol | Chloramphenicol [periplasm] -> Chloramphenicol [cytosol] | several | - | - | -
CO2 transporter via diffusion (periplasm) | CO2 [periplasm] <-> CO2 [cytosol] | several | - | none (spontaneous) | -
Creatine transport via proton symport  reversible  periplasm | Creatine cytosol [periplasm] + H+ [periplasm] -> Creatine cytosol [cytosol] + H+ [cytosol] | several | - | k141_39_249 | -
L-carnitine transport via ABC system (periplasm) | ATP [cytosol] + L-Carnitine [periplasm] + H2O [cytosol] -> ADP [cytosol] + L-Carnitine [cytosol] + H+ [cytosol] + Phosphate [cytosol] | several | - | k141_38_175 or k141_39_333 or (k141_31_34 and k141_38_175) | -
L-carnitine outward transport (H+ antiport) | L-Carnitine [periplasm] + H+ [periplasm] -> L-Carnitine [cytosol] + H+ [cytosol] | several | - | k141_39_249 | -
Cretinine transport via proton symport  reversible  periplasm | Creatinine [periplasm] + H+ [periplasm] -> Creatinine [cytosol] + H+ [cytosol] | several | - | - | -
Crotonobetaine transport via ABC system (periplasm) | ATP [cytosol] + Crotonobetaine [periplasm] + H2O [cytosol] -> ADP [cytosol] + Crotonobetaine [cytosol] + H+ [cytosol] + Phosphate [cytosol] | several | - | k141_38_175 or k141_39_333 or (k141_31_34 and k141_38_175) | -
Cronobetaine outward transport (H+ antiport) | Crotonobetaine [periplasm] + H+ [periplasm] <-> Crotonobetaine [cytosol] + H+ [cytosol] | several | - | k141_39_249 | -
Copper transport via ABC system (periplasm) | ATP [cytosol] + Copper [periplasm] + H2O [cytosol] -> ADP [cytosol] + Copper [cytosol] + H+ [cytosol] + Phosphate [cytosol] | several | 3.6.3.4 | k141_17_79 or k141_39_139 | -
Cytidine transport in via proton symport (periplasm) | Cytidine [periplasm] + H+ [periplasm] -> Cytidine [cytosol] + H+ [cytosol] | several | - | - | -
Co transport via diffusion (periplasm to cytosol) | Carbon monoxide [periplasm] <-> Carbon monoxide [cytosol] | several | - | none (spontaneous) | -
D-alanine transport via ABC peptide transporter | D-Alanine [periplasm] + ATP [cytosol] + H2O [cytosol] -> ADP [cytosol] + D-Alanine [cytosol] + H+ [cytosol] + Phosphate [cytosol] | several | - | k141_55_309 and k141_55_310 and k141_55_311 and k141_55_312 | -
D-alanine transport in via proton symport (periplasm) | D-Alanine [periplasm] + H+ [periplasm] -> D-Alanine [cytosol] + H+ [cytosol] | several | - | k141_45_6 | -
D-serine transport in via proton symport (periplasm) | H+ [periplasm] + D-Serine [periplasm] -> H+ [cytosol] + D-Serine [cytosol] | several | - | k141_45_6 | -
1-deoxy-d-xyluose transport | 1-deoxy-D-xylulose [periplasm] + H+ [periplasm] -> 1-deoxy-D-xylulose [cytosol] + H+ [cytosol] | several | - | - | -
Ethanolamine transport in via proton symport | Ethanolamine [periplasm] + H+ [periplasm] -> Ethanolamine [cytosol] + H+ [cytosol] | several | - | k141_39_348 | -
Formaldehyde transport via diffusion (periplasm) | Formaldehyde [periplasm] <-> Formaldehyde [cytosol] | several | - | none (spontaneous) | -
Enterochelin transport2 via ABC system periplasm | ATP [cytosol] + Enterochelin [cytosol] + H2O [cytosol] -> ADP [cytosol] + Enterochelin [periplasm] + H+ [cytosol] + Phosphate [cytosol] | several | - | k141_5_14 | -
Fructose transport via PEP:Pyr PTS (f6p generating) (periplasm) | D-Fructose [periplasm] + Phosphoenolpyruvate [cytosol] -> D-Fructose 6-phosphate [cytosol] + Pyruvate [cytosol] | several | - | k141_55_12 | -
D-fructose transport via PEP:Pyr PTS (periplasm) | D-Fructose [periplasm] + Phosphoenolpyruvate [cytosol] -> D-Fructose 1-phosphate [cytosol] + Pyruvate [cytosol] | several | - | k141_55_12 | -
Sn-glycerol-3-phosphocholine transport via ABC system (periplasm) | ATP [cytosol] + Sn-Glycero-3-phosphocholine [periplasm] + H2O [cytosol] -> ADP [cytosol] + Sn-Glycero-3-phosphocholine [cytosol] + H+ [cytosol] + Phosphate [cytosol] | several | - | (k141_11_9 and k141_17_22 and k141_41_23) or (k141_17_22 and k141_34_7 and k141_41_23) | -
Sn-glycerol-3-phosphoethanolamine transport via ABC system (periplasm) | ATP [cytosol] + Sn-Glycero-3-phosphoethanolamine [periplasm] + H2O [cytosol] -> ADP [cytosol] + Sn-Glycero-3-phosphoethanolamine [cytosol] + H+ [cytosol] + Phosphate [cytosol] | several | - | (k141_11_9 and k141_17_22 and k141_41_23) or (k141_17_22 and k141_34_7 and k141_41_23) | -
Sn-glycerol-3-phosphoglycerol transport via ABC system (periplasm) | ATP [cytosol] + Glycerophosphoglycerol [periplasm] + H2O [cytosol] -> ADP [cytosol] + Glycerophosphoglycerol [cytosol] + H+ [cytosol] + Phosphate [cytosol] | several | - | (k141_11_9 and k141_17_22 and k141_41_23) or (k141_17_22 and k141_34_7 and k141_41_23) | -
Sn-glycerol-3-phosphoethanolamine transport via ABC system (periplasm) | ATP [cytosol] + Sn-Glycero-3-phospho-1-inositol [periplasm] + H2O [cytosol] -> ADP [cytosol] + Sn-Glycero-3-phospho-1-inositol [cytosol] + H+ [cytosol] + Phosphate [cytosol] | several | - | (k141_11_9 and k141_17_22 and k141_41_23) or (k141_17_22 and k141_34_7 and k141_41_23) | -
D-galactose transport via ABC system (periplasm) | ATP [cytosol] + D-Galactose [periplasm] + H2O [cytosol] -> ADP [cytosol] + D-Galactose [cytosol] + H+ [cytosol] + Phosphate [cytosol] | several | 3.6.3.17 | k141_39_231 or (k141_39_229 and k141_39_230 and k141_39_232) or (k141_39_229 and k141_39_230 and k141_39_231 and k141_39_232) | -
D-gluconate transport via proton symport, reversible (periplasm) | D-Gluconate [periplasm] + H+ [periplasm] -> D-Gluconate [cytosol] + H+ [cytosol] | several | - | k141_55_44 | -
D-glucose transport via ABC system (periplasm) | ATP [cytosol] + D-Glucose [periplasm] + H2O [cytosol] -> ADP [cytosol] + D-Glucose [cytosol] + H+ [cytosol] + Phosphate [cytosol] | several | 3.6.3.17 | k141_39_231 or (k141_41_23 and k141_55_297 and k141_5_31) | -
D-glucose transport via PEP:Pyr PTS (periplasm) | D-Glucose [periplasm] + Phosphoenolpyruvate [cytosol] -> D-Glucose 6-phosphate [cytosol] + Pyruvate [cytosol] | several | - | k141_55_12 | -
L-glutamine transport via ABC system (periplasm) | ATP [cytosol] + L-Glutamine [periplasm] + H2O [cytosol] -> ADP [cytosol] + L-Glutamine [cytosol] + H+ [cytosol] + Phosphate [cytosol] | several | 3.6.3.21 | (k141_39_242 and k141_39_244) or (k141_39_243 and k141_39_244) or (k141_39_244 and k141_55_334) | -
Glutarate reversible transport via symport  periplasm | Glutarate [periplasm] + H+ [periplasm] -> Glutarate [cytosol] + H+ [cytosol] | several | - | k141_39_249 | -
L-glutamate transport via ABC system (periplasm) | ATP [cytosol] + L-Glutamate [periplasm] + H2O [cytosol] -> ADP [cytosol] + L-Glutamate [cytosol] + H+ [cytosol] + Phosphate [cytosol] | several | 3.6.3.21 | (k141_39_240 and k141_39_242) or (k141_39_242 and k141_39_339) or (k141_39_242 and k141_41_15) or (k141_39_242 and k141_39_338 and k141_55_333) | -
Glyceraldehyde facilitated diffusion (periplasm) | D-Glyceraldehyde [periplasm] <-> D-Glyceraldehyde [cytosol] | several | - | k141_49_36 | -
Sn-Glycerol 3-phosphate transport via ABC system (periplasm) | ATP [cytosol] + Glycerol 3-phosphate [periplasm] + H2O [cytosol] -> ADP [cytosol] + Glycerol 3-phosphate [cytosol] + H+ [cytosol] + Phosphate [cytosol] | several | 3.6.3.20 | (k141_11_9 and k141_17_22 and k141_41_23) or (k141_17_22 and k141_34_7 and k141_41_23) | -
Glycerol transport via channel (periplasm) | Glycerol [cytosol] <-> Glycerol [periplasm] | several | - | k141_49_36 (can also be spontaneous) | -
Guanosine transport in via proton symport (periplasm) | Guanosine [periplasm] + H+ [periplasm] -> Guanosine [cytosol] + H+ [cytosol] | several | - | - | -
Guanine transport in via proton symport (periplasm) | Guanine [periplasm] + H+ [periplasm] -> Guanine [cytosol] + H+ [cytosol] | several | - | k141_39_115 or k141_55_128 | -
Guanine transport via diffusion (periplasm) | Guanine [periplasm] <-> Guanine [cytosol] | several | - | k141_55_128 | -
H2O transport via diffusion (periplasm) | H2O [periplasm] <-> H2O [cytosol] | several | - | none (spontaneous) | -
Mercury  Hg2  transport via diffusion  periplasm to cytoplasm | Mercury charged 2 [periplasm] -> Mercury charged 2 [cytosol] | several | - | - | -
L-histidine transport via ABC system (periplasm) | ATP [cytosol] + H2O [cytosol] + L-Histidine [periplasm] -> ADP [cytosol] + H+ [cytosol] + L-Histidine [cytosol] + Phosphate [cytosol] | several | 3.6.3.21 | k141_11_4 or (k141_39_239 and k141_55_334) or (k141_11_4 and k141_39_239 and k141_39_241) or (k141_39_242 and k141_39_338 and k141_55_333) or (k141_55_309 and k141_55_310 and k141_55_311 and k141_55_312) | -
L-histidine reversible transport via proton symport (periplasm) | H+ [periplasm] + L-Histidine [periplasm] -> H+ [cytosol] + L-Histidine [cytosol] | several | - | k141_48_97 | -
Hypoxanthine transport in via proton symport (periplasm) | H+ [periplasm] + Hypoxanthine [periplasm] -> H+ [cytosol] + Hypoxanthine [cytosol] | several | - | k141_55_128 | -
Hypoxanthine transport (periplasm) | Hypoxanthine [periplasm] <-> Hypoxanthine [cytosol] | several | - | k141_55_128 | -
L-idonate transport via proton symport, reversible (periplasm) | H+ [periplasm] + L-Idonate [periplasm] -> H+ [cytosol] + L-Idonate [cytosol] | several | 3.6.3 | k141_55_44 | -
L-isoleucine transport via ABC system (periplasm) | ATP [cytosol] + H2O [cytosol] + L-Isoleucine [periplasm] -> ADP [cytosol] + H+ [cytosol] + L-Isoleucine [cytosol] + Phosphate [cytosol] | several | - | (k141_39_242 and k141_39_338 and k141_55_333) or (k141_55_309 and k141_55_310 and k141_55_311 and k141_55_312) | -
L-leucine transport via ABC system (periplasm) | ATP [cytosol] + H2O [cytosol] + L-Leucine [periplasm] -> ADP [cytosol] + H+ [cytosol] + L-Leucine [cytosol] + Phosphate [cytosol] | several | - | (k141_39_242 and k141_39_338 and k141_55_333) or (k141_55_309 and k141_55_310 and k141_55_311 and k141_55_312) | -
L-lysine transport via ABC system (periplasm) | ATP [cytosol] + H2O [cytosol] + L-Lysine [periplasm] -> ADP [cytosol] + H+ [cytosol] + L-Lysine [cytosol] + Phosphate [cytosol] | several | 3.6.3.21 | k141_11_4 or (k141_11_2 and k141_39_242) or (k141_11_4 and k141_39_239) or (k141_39_239 and k141_55_334) or (k141_39_243 and k141_39_244) or (k141_55_333 and k141_55_334) or (k141_39_239 and k141_55_332 and k141_55_334) or (k141_39_243 and k141_39_336 and k141_41_15) | -
L-lysine transport in via proton symport (periplasm) | H+ [periplasm] + L-Lysine [periplasm] -> H+ [cytosol] + L-Lysine [cytosol] | several | - | k141_49_88 | -
Maltohexaose transport via ABC system (periplasm) | ATP [cytosol] + H2O [cytosol] + Maltohexaose [periplasm] -> ADP [cytosol] + H+ [cytosol] + Maltohexaose [cytosol] + Phosphate [cytosol] | several | - | (k141_11_9 and k141_41_23 and k141_44_28) or (k141_11_9 and k141_41_23 and k141_5_19) or (k141_31_34 and k141_41_23 and k141_44_28) | -
Maltose transport via ABC system (periplasm) | ATP [cytosol] + H2O [cytosol] + Maltose [periplasm] -> ADP [cytosol] + H+ [cytosol] + Maltose [cytosol] + Phosphate [cytosol] | several | 3.6.3.19 | (k141_11_9 and k141_41_23 and k141_44_28) or (k141_11_9 and k141_41_23 and k141_5_19) or (k141_31_34 and k141_41_23 and k141_44_28) | -
Maltose transport via PEP:Pyr PTS (periplasm) | Maltose [periplasm] + Phosphoenolpyruvate [cytosol] -> Maltose 6'-phosphate [cytosol] + Pyruvate [cytosol] | several | - | k141_55_12 | -
D-mannose transport via PEP:Pyr PTS (periplasm) | D-Mannose [periplasm] + Phosphoenolpyruvate [cytosol] -> D-Mannose 6-phosphate [cytosol] + Pyruvate [cytosol] | several | - | k141_55_12 | -
Methanol reversible transport via diffusion (periplasm) | Methanol [periplasm] <-> Methanol [cytosol] | several | - | none (spontaneous) | -
D-methionine transport via ABC system (periplasm) | ATP [cytosol] + H2O [cytosol] + D-Methionine [periplasm] -> ADP [cytosol] + H+ [cytosol] + D-Methionine [cytosol] + Phosphate [cytosol] | several | - | (k141_20_24 and k141_39_333) or (k141_20_22 and k141_20_24 and k141_39_333) | -
L-methionine transport via ABC system (periplasm) | ATP [cytosol] + H2O [cytosol] + L-Methionine [periplasm] -> ADP [cytosol] + H+ [cytosol] + L-Methionine [cytosol] + Phosphate [cytosol] | several | - | (k141_20_24 and k141_39_333) or (k141_20_22 and k141_20_24 and k141_39_333) or (k141_39_242 and k141_39_338 and k141_55_333) | -
S-methylmethionine permease (periplasm) | H+ [periplasm] + S-Methyl-L-methionine [periplasm] -> H+ [cytosol] + S-Methyl-L-methionine [cytosol] | several | - | k141_49_88 | -

Subsystem: Transport, Inner Membrane